Glycosphingolipid metabolism in Homo sapiens
Subsystem of Generic genome-scale metabolic model of Homo sapiens (QuantitativeBiology/ai-hackathon-humangem), a genome-scale metabolic model of Homo sapiens. It holds 25 reactions and 60 genes.

reaction | equation | compartment | EC | gene rule | PMID
MAR00787: D-Glucosyl-N-acylsphingosine glucohydrolase | glucosylceramide pool + H2O => ceramide pool + glucose | lysosome | 3.2.1.45 | GBA1 or SAPCD1 | -
MAR00794: 3beta-Hydroxyandrost-5-en-17-one 3-sulfate sulfohydrolase | dehydroepiandrosterone sulfate + H2O => dehydroepiandrosterone + H+ + sulfate | cytosol | 3.1.6.2 | STS | -
MAR00797: Sphingomyelin cholinephosphohydrolase | H2O + SM pool => ceramide pool + H+ + phosphocholine | lysosome | 3.1.4.12 | SMPD3 or SMPD2 or SMPD4 or SMPD1 or ENPP7 | -
MAR00808: beta-N-acetylhexosaminidase (globoside) | globoside + H2O => globotriaosylceramide + N-acetylgalactosamine | lysosome | 3.2.1.52 | HEXB or HEXD or HEXA | -
MAR00804: alpha-galactosidase (globotriaosylceramide) | globotriaosylceramide + H2O => galactose + LacCer pool | lysosome | 3.2.1.22 | GLA and PSAP | 8804427, 10838196
MAR00832: beta-galactosidase (GM1) | GM1 + H2O => galactose + GM2 | lysosome | 3.2.1.23 | LCT and GLB1L and GLB1 and TMPPE | -
MAR00835: GM2 ganglioside activator (GM2) | GM2 + GM2A => GM2A-GM2 | lysosome | - | GM2A | -
MAR00836: beta-N-acetylhexosaminidase (GM2A-GM2) | GM2A-GM2 + H2O => GM2A + GM3 + N-acetylgalactosamine | lysosome | 3.2.1.52 | HEXB or HEXD or HEXA | -
MAR00826: exo-alpha-sialidase (GM3) | GM3 + H2O => LacCer pool + N-acetylneuraminate | lysosome | 3.2.1.18 | NEU2 or NEU3 or NEU4 or NEU1 | -
MAR00834: Acylneuraminyl hydrolase | H2O + GM4 => D-galactosyl-N-acylsphingosine + H+ + N-acetylneuraminate | lysosome | 3.2.1.18 | NEU2 or NEU3 or NEU4 or NEU1 | -
MAR00792: 3'-Phosphoadenylylsulfate:galactosylceramide 3'-sulfotransferase | D-galactosyl-N-acylsphingosine + PAPS => H+ + PAP + sulfatide | lysosome | 2.8.2.11 | GAL3ST1 | -
MAR00790: Sulfatide sulfohydrolase | H2O + sulfatide => D-galactosyl-N-acylsphingosine + H+ + sulfate | lysosome | 3.1.6.8 | ARSD or ARSA or ARSL | -
MAR00793: galactosylceramidase (D-galactosyl-N-acylsphingosine) | D-galactosyl-N-acylsphingosine + H2O => ceramide pool + glucose | lysosome | 3.2.1.46 | GALC | -
MAR00914: galactosylceramidase (psychosine) | H2O + psychosine => galactose + sphingosine | lysosome | 3.2.1.46 | GALC | 8281145
MAR00915: 3'-Phosphoadenylylsulfate:galactosylsphingosine sulfotransferase | PAPS + psychosine <=> H+ + PAP + psychosine sulfate | cytosol | 2.8.2.11 | GAL3ST1 | 1330860, 1330860, 1330860, 1330860
MAR00919: UDP-alpha-D-galactose:N-acylsphingosine D-galactosyltransferase | ceramide pool + UDP-galactose => D-galactosyl-N-acylsphingosine + H+ + UDP | cytosol | 2.4.1.47 | UGT8 | 9125199, 423891, 423891, 423891, 9125199, 9125199
MAR00924: D-galactosyl-N-acylsphingosine to digalactosylceramide conversion | D-galactosyl-N-acylsphingosine + UDP-galactose => digalactosylceramide + H+ + UDP | cytosol | 2.4.1.- | GLT8D1 or B4GALT7 or B4GALT1 or B4GALT2 or A4GNT or B4GALT6 or GLT8D2 or B4GALT4 or GCNT7 or GBGT1 or B4GALT5 or B4GALT3 or B3GALT2 or B4GALNT2 or MGAT5B or B3GALT1 or B3GALT5 or B3GLCT or POFUT4 or GLT6D1 or B3GNT9 or ALG1L2 | 7930586, 7930586, 7930586
MAR00920: UDP-alpha-D-galactose:N-acylsphingosine D-galactosyltransferase | ceramide pool + UDP-galactose => D-galactosyl-N-acylsphingosine + H+ + UDP | Golgi apparatus | 2.4.1.47 | UGT8 | 9125199, 423891, 423891, 423891, 9125199, 9125199
MAR00925: D-galactosyl-N-acylsphingosine to digalactosylceramide conversion | D-galactosyl-N-acylsphingosine + UDP-galactose => digalactosylceramide + H+ + UDP | Golgi apparatus | 2.4.1.- | GLT8D1 or B4GALT7 or POMGNT1 or B4GALT1 or GALNT7 or B4GALT2 or A4GNT or B4GALT6 or PIGZ or GLT8D2 or B4GALT4 or GCNT7 or GBGT1 or B3GNT7 or B4GALT5 or B4GALT3 or B3GALT2 or STT3B or B4GALNT2 or B3GALT1 or POFUT3 or B4GALNT4 or B3GALT5 or FUT4 or POFUT4 or GLT6D1 or B3GNT9 or ALG1L2 | 7930586, 7930586, 7930586
MAR00921: UDP-alpha-D-galactose:N-acylsphingosine D-galactosyltransferase | ceramide pool + UDP-galactose => D-galactosyl-N-acylsphingosine + H+ + UDP | endoplasmic reticulum | 2.4.1.47 | UGT8 | 9125199, 423891, 423891, 423891, 9125199, 9125199
MAR00926: glucosylceramide pool to LacCer pool conversion | glucosylceramide pool + UDP-galactose => H+ + LacCer pool + UDP | cytosol | 2.4.1.- | GLT8D1 or B4GALT7 or B4GALT1 or B4GALT2 or A4GNT or B4GALT6 or GLT8D2 or B4GALT4 or GCNT7 or GBGT1 or B4GALT5 or B4GALT3 or B3GALT2 or B4GALNT2 or B3GALT1 or FUT9 or B3GNT3 or B4GALNT4 or B3GALT5 or FUT4 or POFUT4 or GLT6D1 or B3GNT9 or ALG1L2 | 11172001, 11172001, 11172001
MAR03248: N-Acylsphingosine Galactosyltransferase | ceramide pool + UDP-galactose => D-galactosyl-N-acylsphingosine + H+ + UDP | extracellular | 2.4.1.47 | - | 423891, 9125199
MAR03249: N-Acylsphingosine Galactosyltransferase | ceramide pool + UDP-galactose => D-galactosyl-N-acylsphingosine + H+ + UDP | nucleus | 2.4.1.47 | - | 423891, 9125199
MAR03251: Galactosylceramide Sulfotransferase | PAPS + psychosine => H+ + PAP + psychosine sulfate | Golgi apparatus | 2.8.2.11 | GAL3ST1 | 1330860
MAR03253: Galactosylceramide Sulfotransferase | LacCer pool + PAPS => lactosylceramide sulfate + PAP | Golgi apparatus | 2.8.2.11 | GAL3ST1 | 1330860